Tyrosine metabolism in Bifidobacterium dentium (metagenomic species pangenome msp_0570)
Subsystem of Gut microbiome atlas model msp_0570, a genome-scale metabolic model of Bifidobacterium dentium (metagenomic species pangenome msp_0570). It holds 5 reactions.
The model file names no subsystems; reactions are grouped by the subsystem or pathway that their identifiers have in BiGG, VMH, KEGG or MetaCyc, so a group may be only a fragment of its pathway.

- H2O + 3-Fumarylpyruvate → Pyruvate + H+ + Fumarate in the cytosol. 3-Fumarylpyruvate acylhydrolase (EC 3.7.1.5), no gene assigned.
- ATP + CoA + H+ + 4-Hydroxyphenylacetate → PPi + AMP + 4-Hydroxyphenylacetyl-CoA in the cytosol. 4-Hydroxyphenylacetate:CoA ligase (AMP-forming) (EC 6.2.1.30, 6.2.1.-), no gene assigned.
- H+ + 5-Carboxy-2-oxohept-3-enedioate → CO2 + 2-Hydroxyhepta-2,4-dienedioate in the cytosol. 5-Oxopent-3-ene-1,2,5-tricarboxylate carboxy-lyase (EC 4.1.1.68), no gene assigned.
- 2-Hydroxyhepta-2,4-dienedioate → 2-Oxohept-3-enedioate in the cytosol. rxn02885 (EC 5.3.3.-), no gene assigned.
- NADH + H+ + 3,4-Dihydroxymandelaldehyde → NAD + 3,4-Dihydroxyphenylethyleneglycol in the cytosol. 3,4-Dihydroxyphenylethyleneglycol:NAD+ oxidoreductase (EC 1.1.1.1), no gene assigned.